One subsystem of BIGb0393 (Mvgnu/glyclact), a genome-scale metabolic model of an organism or community that the file does not name: 3 reactions and 3 genes.
The model file names no subsystems; reactions are grouped by the subsystem or pathway that their identifiers have in BiGG, VMH, KEGG or MetaCyc, so a group may be only a fragment of its pathway.

1. ABG4t2
   4-aminobenzoate-glutamate [extracellular space] + H+ [extracellular space] => 4-aminobenzoate-glutamate [cytosol] + H+ [cytosol]
   Genes: MLEJPJDI_02287 or MLEJPJDI_04482

2. Chorismate transport inout via proton symport
   Chorismate [extracellular space] + H+ [extracellular space] => Chorismate [cytosol] + H+ [cytosol]

3. D sorbitol transport in via proton symport
   H+ [extracellular space] + D-Sorbitol [extracellular space] => H+ [cytosol] + D-Sorbitol [cytosol]
   Genes: MLEJPJDI_02734

Genes: MLEJPJDI_02287, MLEJPJDI_04482, MLEJPJDI_02734

Subsystem: Secondary transporters